One subsystem of 1167628.4 (emmamglass/ProbioticsAndWomensHealth), a genome-scale metabolic model of Actinomyces massiliensis 4401292: 13 reactions and 12 genes.
The model file names no subsystems; reactions are grouped by the subsystem or pathway that their identifiers have in BiGG, VMH, KEGG or MetaCyc, so a group may be only a fragment of its pathway.
Gene identifiers with a prefix, such as actz:CWT12_05685, appear to be sequence matches in KEGG and can belong to other species.

- apo-ACP + CoA ⇌ ACP + Adenosine 3-5-bisphosphate in the cytosol. CoA:apo-[acyl-carrier-protein] pantetheinephosphotransferase (EC 2.7.8.-, 2.7.8.7), encoded by actz:CWT12_05685.
- Pantoate + NADP ⇌ 2-Dehydropantoate + NADPH + H+ in the cytosol. (R)-Pantoate:NADP+ 2-oxidoreductase (EC 1.1.1.169), encoded by aos:AXE84_09670.
- 3-Methyl-2-oxobutanoate + H2O + 5-10-Methylenetetrahydrofolate ⇌ Tetrahydrofolate + 2-Dehydropantoate in the cytosol. 3-CH3-2-OXOBUTANOATE-OH-CH3-XFER-RXN (EC 2.1.2.11), encoded by avc:NCTC10951_00629.
- Pantetheine + ATP ⇌ Phosphopantetheine + ADP + H+ in the cytosol. ATP:pantothenate 4'-phosphotransferase (EC 2.7.1.33, 2.7.1.34), encoded by actz:CWT12_10235.
- ATP + Phosphopantetheine → PPi + Dephospho-CoA in the cytosol. Pantetheine-Phosphate Adenylyltransferase (EC 2.7.7.3), encoded by ard:AXF14_12430.
- Dephospho-CoA + ATP → ADP + CoA + H+ in the cytosol. Dephospho-Coa Kinase (EC 2.7.1.24), encoded by ahw:NCTC11636_00442 or arn:CGK93_12090.
- PAN + ATP ⇌ ADP + H+ + 4-phosphopantothenate in the cytosol. ATP:pantothenate 4'-phosphotransferase (EC 2.7.1.33), encoded by actz:CWT12_10235.
- 4-phosphopantothenate + CTP + L-Cysteine → PPi + CMP + 2 H+ + (R)-4'-Phosphopantothenoyl-L-cysteine in the cytosol. (R)-4'-Phosphopantothenate:L-Cysteine Ligase (EC 6.3.2.5), encoded by ppc:HMPREF9154_2446.
- (R)-4'-Phosphopantothenoyl-L-cysteine + H+ → Phosphopantetheine + CO2 in the cytosol. N-[(R)-4'-Phosphopantothenoyl]-L-cysteine carboxy-lyase (EC 4.1.1.36), encoded by ppc:HMPREF9154_2446.
- N-Pantothenoylcysteine + ATP ⇌ ADP + H+ + (R)-4'-Phosphopantothenoyl-L-cysteine in the cytosol. ATP:pantothenate 4'-phosphotransferase (EC 2.7.1.33), encoded by actz:CWT12_10235.
- 2 Pyruvate + H+ → ALCTT + CO2 in the cytosol. Acetolactate Synthase (EC 2.2.1.6), encoded by ahw:NCTC11636_02601 or ard:AXF14_00360.
- NADPH + H+ + ALCTT ⇌ NADP + 2,3-Dihydroxy-isovalerate in the cytosol. 2,3-Dihydroxy-3-Methylbutanoate:Nadp+ Oxidoreductase (Isomerizing) (EC 1.1.1.86), encoded by acto:C3V41_05070.
- 2,3-Dihydroxy-isovalerate → H2O + 3-Methyl-2-oxobutanoate in the cytosol. 2,3-Dihydroxy-3-methylbutanoate hydro-lyase (EC 4.2.1.9), encoded by acq:AM609_11135.

Subsystem: Pantothenate and CoA biosynthesis